pentose phosphate pathway (non-oxidative branch) II in an organism or community that the file does not name
Subsystem of Clostridium_sp_M62 (aitorres2/Analysis-of-Metabolic-Interactions-in-a-Synthetic-Consortium-Including-Butyrogenic-Gut-Microbes), a genome-scale metabolic model of an organism or community that the file does not name. It holds 19 reactions and 4 genes.

1. diphosphate:D-fructose-6-phosphate 1-phosphotransferase (rxn00551_c0), EC 2.7.1.90
   PPi + D-fructose-6-phosphate => Phosphate + H+ + D-fructose-1,6-bisphosphate  (cytosol)
   Genes: contig_30_165396_166568

2. D-fructose-1,6-bisphosphate D-glyceraldehyde-3-phosphate-lyase (glycerone-phosphate-forming) (rxn00786_c0), EC 4.1.2.13, 4.1.2.7
   D-fructose-1,6-bisphosphate <=> Glycerone-phosphate + Glyceraldehyde3-phosphate  (cytosol)
   Genes: contig_36_116684_115827

3. Sedoheptulose 1,7-bisphosphate D-glyceraldehyde-3-phosphate-lyase (rxn01334_c0), EC 4.1.2.13, 4.1.2.7
   Sedoheptulose 1,7-bisphosphate <=> Glycerone-phosphate + D-Erythrose4-phosphate  (cytosol)
   Genes: contig_36_116684_115827

4. D-Fructose 1-phosphate D-glyceraldehyde-3-phosphate-lyase (rxn01870_c0), EC 4.1.2.13, 4.1.2.7
   D-fructose-1-phosphate <=> Glycerone-phosphate + D-Glyceraldehyde  (cytosol)
   Genes: contig_36_116684_115827

5. beta-D-fructose-1,6-bisphosphate D-glyceraldehyde-3-phosphate-lyase (glycerone-phosphate-forming) (rxn15116_c0), EC 4.1.2.13, 4.1.2.7
   1,6-di-O-phosphonato-beta-D-fructofuranose <=> Glycerone-phosphate + Glyceraldehyde3-phosphate  (cytosol)
   Genes: contig_36_116684_115827

6. D-Fructose 6-phosphate:D-glyceraldehyde-3-phosphate glycolaldehyde transferase (rxn00785_c0), EC 2.2.1.1
   D-fructose-6-phosphate + Glyceraldehyde3-phosphate <=> D-Xylulose5-phosphate + D-Erythrose4-phosphate  (cytosol)
   Genes: contig_16_200785_198806

7. D-Ribulose-5-phosphate 3-epimerase (rxn01116_c0), EC 5.1.3.1
   D-Ribulose5-phosphate <=> D-Xylulose5-phosphate  (cytosol)
   Genes: contig_4_102684_102082

8. Sedoheptulose-7-phosphate:D-glyceraldehyde-3-phosphate glycolaldehyde transferase (rxn01200_c0), EC 2.2.1.1
   Glyceraldehyde3-phosphate + Sedoheptulose7-phosphate <=> ribose-5-phosphate + D-Xylulose5-phosphate  (cytosol)
   Genes: contig_16_200785_198806

9. D-ribose-5-phosphate aldose-ketose-isomerase (rxn00777_c0), EC 5.3.1.6
   ribose-5-phosphate <=> D-Ribulose5-phosphate  (cytosol)

10. D-ribose-5-phosphate aldose-ketose-isomerase (rxn15114_c0), EC 5.3.1.6
   alpha-D-Ribose 5-phosphate <=> D-Ribulose5-phosphate  (cytosol)

11. sedoheptulose-7-phosphate:D-glyceraldehyde-3-phosphate glycolaldehydetransferase (rxn04443_c0), EC 2.2.1.1
   ribose-5-phosphate + Aminofructose 6-phosphate <=> Sedoheptulose7-phosphate + Iminoerythrose 4-phosphate  (cytosol)
   Genes: contig_16_200785_198806

12. D-Sedoheptulose-7-phosphate:thiamin diphosphate glycolaldehydetransferase (rxn04678_c0), EC 2.2.1.1
   TPP + Sedoheptulose7-phosphate <=> ribose-5-phosphate + 2-(1,2-Dihydroxyethyl)-TPP  (cytosol)
   Genes: contig_16_200785_198806

13. D-xylulose-5-phosphate:thiamin diphosphate glycolaldehydetransferase (rxn04676_c0), EC 2.2.1.1
   TPP + D-Xylulose5-phosphate <=> Glyceraldehyde3-phosphate + 2-(1,2-Dihydroxyethyl)-TPP  (cytosol)
   Genes: contig_16_200785_198806

14. Sedoheptulose-7-phosphate:D-glyceraldehyde-3-phosphate glycolaldehyde transferase (rxn15228_c0), EC 2.2.1.1
   Glyceraldehyde3-phosphate + Sedoheptulose7-phosphate <=> D-Xylulose5-phosphate + alpha-D-Ribose 5-phosphate  (cytosol)
   Genes: contig_16_200785_198806

15. beta-D-Fructose 6-phosphate:D-glyceraldehyde-3-phosphate glycolaldehyde transferase (rxn15271_c0), EC 2.2.1.1
   Glyceraldehyde3-phosphate + 6-O-phosphonato-beta-D-fructofuranose <=> D-Xylulose5-phosphate + D-Erythrose4-phosphate  (cytosol)
   Genes: contig_16_200785_198806

16. sedoheptulose-7-phosphate:D-glyceraldehyde-3-phosphate glycolaldehydetransferase (rxn15630_c0), EC 2.2.1.1
   Aminofructose 6-phosphate + alpha-D-Ribose 5-phosphate <=> Sedoheptulose7-phosphate + Iminoerythrose 4-phosphate  (cytosol)
   Genes: contig_16_200785_198806

17. D-Sedoheptulose-7-phosphate:thiamin diphosphate glycolaldehydetransferase (rxn15640_c0), EC 2.2.1.1
   TPP + Sedoheptulose7-phosphate <=> 2-(1,2-Dihydroxyethyl)-TPP + alpha-D-Ribose 5-phosphate  (cytosol)
   Genes: contig_16_200785_198806

18. diphosphate:beta-D-fructose-6-phosphate 1-phosphotransferase (rxn15298_c0), EC 2.7.1.90
   PPi + 6-O-phosphonato-beta-D-fructofuranose => Phosphate + H+ + 1,6-di-O-phosphonato-beta-D-fructofuranose  (cytosol)
   Genes: contig_30_165396_166568

19. Ribulose Phosphate 3 Epimerase (rxn33862_c0), EC 5.1.3.1
   L-ribulose-5-phosphate <=> L-Xylulose 5-phosphate  (cytosol)
   Genes: contig_4_102684_102082

Genes: contig_30_165396_166568, contig_16_200785_198806, contig_36_116684_115827, contig_4_102684_102082